One subsystem of AGORA2 Acinetobacter radioresistens SH164, a genome-scale metabolic model of Acinetobacter radioresistens SH164, version 2.01: 14 reactions and 31 genes.

1. Acetyl-CoA:acetoacetyl-CoA transferase, reversible, EC 2.8.3.8
   Acetoacetyl-CoA + Acetate <=> Acetoacetate + Acetyl-CoA  (cytosol)
   Genes: (HMPREF0018_RS04800 or HMPREF0018_RS06055) and unknown gene

2. acetoin dehydrogenase complex, EC 2.3.1.190
   (R)-Acetoin + CoA + NAD+ <=> Acetaldehyde + Acetyl-CoA + H+ + NADH  (cytosol)
   Genes: HMPREF0018_RS01690 and HMPREF0018_RS01695 and HMPREF0018_RS01700 and HMPREF0018_RS01685

3. Acetyl-CoA:butyrate-CoA transferase, reversible, EC 2.8.3.8
   Acetate + Butanoyl-CoA <=> Acetyl-CoA + Butyrate  (cytosol)
   Genes: (HMPREF0018_RS04800 or HMPREF0018_RS06055) and unknown gene

4. acyl-CoA dehydrogenase (hexanoyl-CoA), EC 1.3.8.1
   H+ + trans-Hex-2-enoyl-CoA + NADH <=> Hexanoyl-CoA (n-C6:0CoA) + NAD+  (cytosol)
   Genes: HMPREF0018_RS00720 or HMPREF0018_RS11765 or HMPREF0018_RS08275 or HMPREF0018_RS07835 or HMPREF0018_RS00110 or HMPREF0018_RS07355

5. R R butanediol dehydrogenase, EC 1.1.1.4
   R R 2 3 Butanediol + NAD+ <=> (R)-Acetoin + H+ + NADH  (cytosol)
   Genes: HMPREF0018_RS01680

6. glutaryl-CoA dehydrogenase, EC 1.3.8.6
   FAD + glutaryl-CoA(5-) + H+ => crotonoyl-CoA(4-) + CO2 + FADH2  (cytosol)
   Genes: HMPREF0018_RS01620

7. acyl-CoA dehydrogenase (butanoyl-CoA), EC 1.3.8.1
   crotonoyl-CoA(4-) + H+ + NADH <=> Butanoyl-CoA + NAD+  (cytosol)
   Genes: (HMPREF0018_RS08275 or HMPREF0018_RS00110 or HMPREF0018_RS07835 or HMPREF0018_RS07355 or HMPREF0018_RS00720 or HMPREF0018_RS11765) or (HMPREF0018_RS00350 or HMPREF0018_RS00085 or HMPREF0018_RS00130 or HMPREF0018_RS02070 or WP_005014789.1)

8. acyl-CoA dehydrogenase (butanoyl-CoA)
   Butanoyl-CoA + FAD => crotonoyl-CoA(4-) + FADH2  (cytosol)
   Genes: WP_005404324.1 or HMPREF0018_RS04770

9. Hydroxymethylglutaryl-CoA lyase, EC 4.1.3.4
   Hydroxymethylglutaryl-CoA => Acetoacetate + Acetyl-CoA  (cytosol)
   Genes: WP_005404328.1 or HMPREF0018_RS04790

10. acetoacetyl-CoA reductase reversible
   Acetoacetyl-CoA + H+ + NADPH => (S)-3-hydroxybutanoyl-CoA(4-) + NADP+  (cytosol)
   Genes: (HMPREF0018_RS13445 or HMPREF0018_RS03235 or DOM24_RS03900) or (HMPREF0018_RS13445 or DOM24_RS03900 or HMPREF0018_RS03235)

11. (S)-3-Hydroxybutanoyl-coa[c] 3-epimerase, EC 5.1.2.3
   (S)-3-hydroxybutanoyl-CoA(4-) <=> (R)-3-hydroxybutanoyl-CoA(4-)  (cytosol)
   Genes: (HMPREF0018_RS10020 or HMPREF0018_RS04885) or (HMPREF0018_RS04885 or HMPREF0018_RS10020)

12. (S,S)-Butane-2,3-diol:NAD+ oxidoreductase, EC 1.1.1.76
   (S,S)-2,3-Butanediol + NAD+ <=> (S)-Acetoin + H+ + NADH  (cytosol)
   Genes: HMPREF0018_RS01680 or HMPREF0018_RS01675

13. succinate-semialdehyde dehydrogenase (NAD), reversible, EC 1.2.1.16, 1.2.1.24
   H2O + NAD+ + Succinic semialdehyde <=> 2 H+ + NADH + Succinate  (cytosol)
   Genes: HMPREF0018_RS14045 or WP_005014262.1

14. succinate-semialdehyde dehydrogenase (NADP), reversible, EC 1.2.1.16
   H2O + NADP+ + Succinic semialdehyde <=> 2 H+ + NADPH + Succinate  (cytosol)
   Genes: HMPREF0018_RS14045

Genes: HMPREF0018_RS10020, HMPREF0018_RS04885, HMPREF0018_RS04800, HMPREF0018_RS06055, HMPREF0018_RS08275, HMPREF0018_RS00110, HMPREF0018_RS07835, HMPREF0018_RS07355, HMPREF0018_RS00720, HMPREF0018_RS11765, HMPREF0018_RS00350, HMPREF0018_RS00085, HMPREF0018_RS00130, HMPREF0018_RS02070, WP_005014789.1, WP_005404324.1, HMPREF0018_RS04770, HMPREF0018_RS01690, HMPREF0018_RS01695, HMPREF0018_RS01700, HMPREF0018_RS01685, HMPREF0018_RS01680, HMPREF0018_RS01620, WP_005404328.1, HMPREF0018_RS04790, HMPREF0018_RS13445, HMPREF0018_RS03235, DOM24_RS03900, HMPREF0018_RS01675, HMPREF0018_RS14045, WP_005014262.1

Subsystem: Butanoate metabolism